One subsystem of iNJ661_middlebrook_ficha2 (rocobull/Trabalho_BS_Grupo1), a genome-scale metabolic model of an organism or community that the file does not name: 98 reactions.
The model file names no subsystems; reactions are grouped by the subsystem or pathway that their identifiers have in BiGG, VMH, KEGG or MetaCyc, so a group may be only a fragment of its pathway.

reaction | equation | compartment | EC | gene rule | PMID
acyl-carrier protein synthase | apoprotein + CoA -> acyl carrier protein + H+ + Adenosine 3',5'-bisphosphate | cytoplasm | 2.7.8.7 | - | -
4-amino-4-deoxychorismate synthase | chorismate + L-Glutamine -> 4-amino-4-deoxychorismate + L-Glutamate | cytoplasm | 2.6.1.85 | - | -
4-aminobenzoate synthase | 4-amino-4-deoxychorismate -> 4-Aminobenzoate + H+ + Pyruvate | cytoplasm | 4.1.3.38 | - | -
dihydropteroate synthase | 4-Aminobenzoate + 6-hydroxymethyl-dihydropterin pyrophosphate -> Dihydropteroate + Diphosphate | cytoplasm | 2.5.1.15 | - | -
dihydrofolate synthase | ATP + Dihydropteroate + L-Glutamate -> ADP + 7,8-Dihydrofolate + H+ + Phosphate | cytoplasm | 6.3.2.12, 6.3.2.17 | - | -
dihydrofolate reductase | 7,8-Dihydrofolate + H+ + NADPH <-> NADP+ + 5,6,7,8-Tetrahydrofolate | cytoplasm | 1.5.1.3 | - | -
1-deoxy-D-xylulose 5-phosphate synthase | Glyceraldehyde 3-phosphate + H+ + Pyruvate -> CO2 + 1-deoxy-D-xylulose 5-phosphate | cytoplasm | 2.2.1.7 | - | -
1-deoxy-D-xylulose reductoisomerase | 1-deoxy-D-xylulose 5-phosphate + H+ + NADPH -> 2-C-methyl-D-erythritol 4-phosphate + NADP+ | cytoplasm | 1.1.1.267 | - | -
2-C-methyl-D-erythritol 4-phosphate cytidylyltransferase | 2-C-methyl-D-erythritol 4-phosphate + CTP + H+ -> 4-(cytidine 5'-diphospho)-2-C-methyl-D-erythritol + Diphosphate | cytoplasm | 2.7.7.60 | - | -
4-(cytidine 5'-diphospho)-2-C-methyl-D-erythritol kinase | 4-(cytidine 5'-diphospho)-2-C-methyl-D-erythritol + ATP -> 2-phospho-4-(cytidine 5'-diphospho)-2-C-methyl-D-erythritol + ADP + H+ | cytoplasm | 2.7.1.148 | - | -
2-C-methyl-D-erythritol 2,4-cyclodiphosphate synthase | 2-phospho-4-(cytidine 5'-diphospho)-2-C-methyl-D-erythritol -> 2-C-methyl-D-erythritol 2,4-cyclodiphosphate + CMP | cytoplasm | 4.6.1.12 | - | -
thiazole phosphate synthesis | ATP + L-Cysteine + 1-deoxy-D-xylulose 5-phosphate + L-Tyrosine -> 4-Hydroxy-benzyl alcohol + 4-Methyl-5-(2-phosphoethyl)-thiazole + L-Alanine + AMP + CO2 + H+ + H2O + Diphosphate | cytoplasm | - | - | -
thiamine-phosphate diphosphorylase | 2-Methyl-4-amino-5-hydroxymethylpyrimidine diphosphate + 4-Methyl-5-(2-phosphoethyl)-thiazole + H+ -> Diphosphate + Thiamin monophosphate | cytoplasm | 2.5.1.3 | - | -
8-amino-7-oxononanoate synthase | L-Alanine + H+ + Pimeloyl-CoA <-> 8-Amino-7-oxononanoate + CO2 + CoA | cytoplasm | 2.3.1.47 | - | -
adenosylmethionine-8-amino-7-oxononanoate transaminase | 8-Amino-7-oxononanoate + S-Adenosyl-L-methionine <-> S-Adenosyl-4-methylthio-2-oxobutanoate + 7,8-Diaminononanoate | cytoplasm | 2.6.1.62 | - | -
biotin synthase (ala-L producing) | L-Cysteine + Dethiobiotin <-> L-Alanine + Biotin + 2 H+ | cytoplasm | - | - | -
biotin synthase | Dethiobiotin + 2 Sulfur <-> Biotin + Hydrogen sulfide | cytoplasm | 2.8.1.6 | - | -
gamma-glutamylcysteine synthetase | ATP + L-Cysteine + L-Glutamate -> ADP + gamma-L-Glutamyl-L-cysteine + H+ + Phosphate | cytoplasm | 6.3.2.2 | - | -
glutathione synthetase | ATP + gamma-L-Glutamyl-L-cysteine + Glycine -> ADP + Reduced glutathione + H+ + Phosphate | cytoplasm | 6.3.2.3 | - | -
glutathione oxidoreductase | Oxidized glutathione + H+ + NADPH <-> 2 Reduced glutathione + NADP+ | cytoplasm | 1.8.1.7 | - | -
O-Phospho-4-hydroxy-L-threonine:2-oxoglutarate aminotransferase | L-Glutamate + 2-Oxo-3-hydroxy-4-phosphobutanoate <-> 2-Oxoglutarate + O-Phospho-4-hydroxy-L-threonine | cytoplasm | 2.6.1.52 | - | -
2-oxoglutarate decarboxylase | 2-Oxoglutarate + H+ + Thiamine diphosphate -> CO2 + Succinate semialdehyde-thiamin diphosphate anion | cytoplasm | 4.1.1.71 | - | -
2-succinyl-6-hydroxy-2,4-cyclohexadiene 1-carboxylate synthase | Isochorismate + Succinate semialdehyde-thiamin diphosphate anion -> 2-Succinyl-6-hydroxy-2,4-cyclohexadiene-1-carboxylate + Pyruvate + Thiamine diphosphate | cytoplasm | - | - | -
O-succinylbenzoate-CoA synthase | 2-Succinyl-6-hydroxy-2,4-cyclohexadiene-1-carboxylate -> H2O + o-Succinylbenzoate | cytoplasm | 4.2.1.113 | - | -
o-succinylbenzoate-CoA ligase | ATP + CoA + o-Succinylbenzoate -> AMP + Diphosphate + O-Succinylbenzoyl-CoA | cytoplasm | 6.2.1.26 | - | -
naphthoate synthase | O-Succinylbenzoyl-CoA -> CoA + 1,4-Dihydroxy-2-naphthoate | cytoplasm | 4.1.3.36 | - | -
1,4-dihydroxy-2-naphthoate octaprenyltransferase | 1,4-Dihydroxy-2-naphthoate + all-trans-Octaprenyl diphosphate -> 2-Demethylmenaquinone 8 + CO2 + H+ + Diphosphate | cytoplasm | - | - | -
S-adenosylmethione:2-demethylmenaquinone methyltransferase | 2-Demethylmenaquinone 8 + S-Adenosyl-L-methionine -> S-Adenosyl-L-homocysteine + H+ + Menaquinone 8 | cytoplasm | - | - | -
thiamin diphosphatase | 2 H2O + Thiamine diphosphate -> H+ + 2 Phosphate + Thiamin | cytoplasm | 3.1.3.2 | - | -
4-Hydroxy-L-threonine synthase | H2O + O-Phospho-4-hydroxy-L-threonine -> 4-Hydroxy-L-threonine + Phosphate | cytoplasm | 4.2.3, 4.2.3.1 | - | -
adenosylcobyric acid synthase (glutamine-hydrolysing) | Adenosyl cobyrinate diamide + 4 ATP + 4 L-Glutamine + 4 H2O -> adenosyl-cobyric acid + 4 ADP + 4 L-Glutamate + 4 H+ + 4 Phosphate | cytoplasm | 6.3.5.10 | - | -
aspartate 1-decarboxylase | L-Aspartate + H+ -> beta-Alanine + CO2 | cytoplasm | 4.1.1.11, 4.1.1.15 | - | -
pantothenate synthase | beta-Alanine + ATP + (R)-Pantoate -> AMP + H+ + (R)-Pantothenate + Diphosphate | cytoplasm | 6.3.2.1 | - | -
pantothenate kinase | ATP + (R)-Pantothenate -> D-4'-Phosphopantothenate + ADP + H+ | cytoplasm | 2.7.1.33 | - | -
phosphopantothenate-cysteine ligase | D-4'-Phosphopantothenate + CTP + L-Cysteine -> N-((R)-4-Phosphopantothenoyl)-L-cysteine + CMP + H+ + Diphosphate | cytoplasm | 6.3.2.5 | - | -
phosphopantothenoylcysteine decarboxylase | N-((R)-4-Phosphopantothenoyl)-L-cysteine + H+ -> CO2 + Pantetheine 4'-phosphate | cytoplasm | 4.1.1.36 | - | -
pantetheine-phosphate adenylyltransferase | ATP + H+ + Pantetheine 4'-phosphate -> Dephospho-CoA + Diphosphate | cytoplasm | 2.7.7.3 | - | -
dephospho-CoA kinase | ATP + Dephospho-CoA -> ADP + CoA + H+ | cytoplasm | 2.7.1.24 | - | -
L-aspartate oxidase | L-Aspartate + Fumarate -> H+ + Iminoaspartate + Succinate | cytoplasm | 1.5.99 | - | -
quinolinate synthase | Dihydroxyacetone phosphate + Iminoaspartate -> 2 H2O + Phosphate + Quinolinate | cytoplasm | 2.5.1.72 | - | -
nicotinate-nucleotide diphosphorylase (carboxylating) | 2 H+ + 5-Phospho-alpha-D-ribose 1-diphosphate + Quinolinate -> CO2 + Nicotinate D-ribonucleotide + Diphosphate | cytoplasm | 2.4.2.19 | - | -
Nicotinate-nucleotide dimethylbenzimidazole phosphoribosyltransferase | 5,6-Dimethylbenzimidazole + Nicotinate D-ribonucleotide -> N1-(5-Phospho-alpha-D-ribosyl)-5,6-dimethylbenzimidazole + H+ + Nicotinate | cytoplasm | 2.4.2.21 | - | -
alpha-ribazole 5-phosphate phosphatase | N1-(5-Phospho-alpha-D-ribosyl)-5,6-dimethylbenzimidazole + H2O -> Phosphate + N1-(alpha-D-ribosyl)-5,6-dimethylbenzimidazole | cytoplasm | 3.1.3.73 | - | -
Adenosylcobalamin 5'-phosphate synthase | Adenosine-GDP-cobinamide + N1-(alpha-D-ribosyl)-5,6-dimethylbenzimidazole -> Adenosylcobalamin + GMP + H+ | cytoplasm | 2.7.8.26 | - | -
cob(I)alamin adenosyltransferase | ATP + Cob(I)alamin + H+ <-> Adenosylcobalamin + Inorganic triphosphate | cytoplasm | 2.5.1.17 | - | -
Cobinamide adenyltransferase | ATP + Cobinamide + H+ <-> Adenosyl cobinamide + Inorganic triphosphate | cytoplasm | 2.5.1.17 | - | -
Adenosyl cobinamide kinase | Adenosyl cobinamide + ATP -> Adenosyl cobinamide phosphate + ADP + H+ | cytoplasm | 2.7.1.156 | - | -
Adenosyl cobinamide phosphate guanyltransferase | Adenosyl cobinamide phosphate + GTP + H+ -> Adenosine-GDP-cobinamide + Diphosphate | cytoplasm | 2.7.7.62 | - | -
Chorismate pyruvate lyase | chorismate -> 4-Hydroxybenzoate + Pyruvate | cytoplasm | 4.1.3.40 | - | -
precorrin-2 C20-methyltransferase | S-Adenosyl-L-methionine + cobalt-precorrin 2 -> S-Adenosyl-L-homocysteine + cobalt-precorrin 3 + H+ | cytoplasm | 2.1.1.151 | - | -
precorrin-3B C17-methyltransferase | S-Adenosyl-L-methionine + cobalt-precorrin 3 -> S-Adenosyl-L-homocysteine + cobalt-precorrin 4 | cytoplasm | 2.1.1.131 | - | -
precorrin-6A reductase | cobalt-precorrin 6 + H+ + NADPH -> cobalt-dihydro-precorrin 6 + NADP+ | cytoplasm | 1.3.1.54 | - | -
3,4-Dihydroxy-2-butanone-4-phosphate synthase | D-Ribulose 5-phosphate -> 3,4-dihydroxy-2-butanone 4-phosphate + Formate + H+ | cytoplasm | 4.1.99.12 | - | -
riboflavin synthase | 4-(1-D-Ribitylamino)-5-aminouracil + 3,4-dihydroxy-2-butanone 4-phosphate -> 6,7-Dimethyl-8-(1-D-ribityl)lumazine + 2 H2O + Phosphate | cytoplasm | 2.5.1.78, 2.5.1.9 | - | -
riboflavin synthase | 2 6,7-Dimethyl-8-(1-D-ribityl)lumazine -> 4-(1-D-Ribitylamino)-5-aminouracil + Riboflavin | cytoplasm | 2.5.1.9 | - | -
riboflavin kinase | ATP + Riboflavin -> ADP + FMN + H+ | cytoplasm | 2.7.1.26 | - | -
FMN adenylyltransferase | ATP + FMN + H+ -> FAD + Diphosphate | cytoplasm | 2.7.7.2 | - | -
1-hydroxy-2-methyl-2-(E)-butenyl 4-diphosphate reductase (dmpp) | H+ + 1-hydroxy-2-methyl-2-(E)-butenyl 4-diphosphate + NADH -> Dimethylallyl diphosphate + H2O + NAD+ | cytoplasm | 1.17.1.2 | - | -
dimethylallyltranstransferase | Dimethylallyl diphosphate + Isopentenyl diphosphate -> Geranyl diphosphate + Diphosphate | cytoplasm | 2.5.1.1 | - | -
geranyltranstransferase | Geranyl diphosphate + Isopentenyl diphosphate -> Farnesyl diphosphate + Diphosphate | cytoplasm | 2.5.1.10 | - | -
Octaprenyl pyrophosphate synthase | Farnesyl diphosphate + 5 Isopentenyl diphosphate -> all-trans-Octaprenyl diphosphate + 5 Diphosphate | cytoplasm | 2.5.1.90 | - | -
Undecaprenyl diphosphate synthase | Farnesyl diphosphate + 8 Isopentenyl diphosphate -> 8 Diphosphate + Undecaprenyl diphosphate | cytoplasm | 2.5.1, 2.5.1.31, 2.5.1. | - | -
isopentenyl-diphosphate D-isomerase | Isopentenyl diphosphate <-> Dimethylallyl diphosphate | cytoplasm | 5.3.3.2 | - | -
Erythrose 4-phosphate dehydrogenase | D-Erythrose 4-phosphate + H2O + NAD+ <-> 4-Phospho-D-erythronate + 2 H+ + NADH | cytoplasm | 1.2.1.72 | - | -
Erythronate 4-phosphate (4per) dehydrogenase | 4-Phospho-D-erythronate + NAD+ <-> H+ + NADH + 2-Oxo-3-hydroxy-4-phosphobutanoate | cytoplasm | 1.1.1.290 | - | -
enterochelin synthase | 3 (2,3-Dihydroxybenzoyl)adenylate + 3 L-seryl-AMP -> 6 AMP + Enterochelin + 9 H+ | cytoplasm | - | - | -
Fe(III) reduction | FADH2 + 2 Fe3+ -> FAD + 2 Fe2+ + 2 H+ | cytoplasm | - | - | -
Ferrochelatase | Fe2+ + Protoporphyrin -> 2 H+ + Protoheme | cytoplasm | 4.99.1.1 | - | -
sirohydrochlorin ferrochetalase | Fe2+ + sirohydrochlorin -> 3 H+ + Siroheme | cytoplasm | 4.99.1.4 | - | -
glutamyl-tRNA reductase | L-Glutamyl-tRNA(Glu) + H+ + NADPH -> L-Glutamate 1-semialdehyde + NADP+ + tRNA (Glu) | cytoplasm | 1.2.1.70 | - | -
GTP cyclohydrolase I | GTP + H2O -> 2-Amino-4-hydroxy-6-(erythro-1,2,3-trihydroxypropyl)dihydropteridine triphosphate + Formate + H+ | cytoplasm | 3.5.4.16 | - | -
Dihydroneopterin triphosphate pyrophosphatase | 2-Amino-4-hydroxy-6-(erythro-1,2,3-trihydroxypropyl)dihydropteridine triphosphate + H2O -> Dihydroneopterin monophosphate + H+ + Diphosphate | cytoplasm | 3.6.1.67 | - | -
Dihydroneopterin monophosphate dephosphorylase | Dihydroneopterin monophosphate + H2O -> Dihydroneopterin + Phosphate | cytoplasm | 3.6.1, 3.6.1.- | - | -
GTP cyclohydrolase II (25drapp) | GTP + 3 H2O -> 2,5-Diamino-6-(ribosylamino)-4-(3H)-pyrimidinone 5'-phosphate + Formate + 2 H+ + Diphosphate | cytoplasm | 3.5.4.25 | - | -
diaminohydroxyphosphoribosylaminopryrimidine deaminase (25drapp) | 2,5-Diamino-6-(ribosylamino)-4-(3H)-pyrimidinone 5'-phosphate + H+ + H2O -> 5-Amino-6-(5'-phosphoribosylamino)uracil + Ammonium | cytoplasm | 3.5.4.26 | - | -
5-amino-6-(5-phosphoribosylamino)uracil reductase | 5-Amino-6-(5'-phosphoribosylamino)uracil + H+ + NADPH -> 5-Amino-6-(5'-phosphoribitylamino)uracil + NADP+ | cytoplasm | 1.1.1.193 | - | -
pyrimidine phosphatase | 5-Amino-6-(5'-phosphoribitylamino)uracil + H2O -> 4-(1-D-Ribitylamino)-5-aminouracil + Phosphate | cytoplasm | 3.1.3.-, 3.1.3.104 | - | -
GTP diphosphokinase | ATP + GTP -> AMP + Guanosine 3'-diphosphate 5'-triphosphate + H+ | cytoplasm | 2.7.6.5 | - | -
hydroxymethylpyrimidine kinase (ATP) | 4-Amino-5-hydroxymethyl-2-methylpyrimidine + ATP -> 4-Amino-2-methyl-5-phosphomethylpyrimidine + ADP + H+ | cytoplasm | 2.7.1.49 | - | -
phosphomethylpyrimidine kinase | 4-Amino-2-methyl-5-phosphomethylpyrimidine + ATP -> 2-Methyl-4-amino-5-hydroxymethylpyrimidine diphosphate + ADP | cytoplasm | 2.7.4.7 | - | -
6-hydroxymethyl-dihydropterin pyrophosphokinase | 6-hydroxymethyl dihydropterin + ATP -> 6-hydroxymethyl-dihydropterin pyrophosphate + AMP + H+ | cytoplasm | 2.7.6.3 | - | -
1-hydroxy-2-methyl-2-(E)-butenyl 4-diphosphate reductase (ipdp) | H+ + 1-hydroxy-2-methyl-2-(E)-butenyl 4-diphosphate + NADH -> H2O + Isopentenyl diphosphate + NAD+ | cytoplasm | 1.17.1.2 | - | -
3-methyl-2-oxobutanoate hydroxymethyltransferase | 3-Methyl-2-oxobutanoate + H2O + 5,10-Methylenetetrahydrofolate -> 2-Dehydropantoate + 5,6,7,8-Tetrahydrofolate | cytoplasm | 2.1.2.11 | - | -
2-dehydropantoate 2-reductase | 2-Dehydropantoate + H+ + NADPH -> NADP+ + (R)-Pantoate | cytoplasm | 1.1.1.169 | - | -
NAD kinase | ATP + NAD+ -> ADP + H+ + NADP+ | cytoplasm | 2.7.1.23 | - | -
nicotinamidase | H2O + Nicotinamide -> Nicotinate + Ammonium | cytoplasm | 3.5.1.19 | - | -
pantothenoylcysteine decarboxylase | H+ + N-Pantothenoylcysteine -> CO2 + Pantetheine | cytoplasm | 4.1.1.30 | - | -
porphobilinogen synthase | 2 5-Amino-4-oxopentanoate -> H+ + 2 H2O + Porphobilinogen | cytoplasm | 4.2.1.24 | - | -
hydroxymethylbilane synthase | H2O + 4 Porphobilinogen -> Hydroxymethylbilane + 4 Ammonium | cytoplasm | 2.5.1.61, 4.3.1.8 | - | -
uroporphyrinogen-III synthase | Hydroxymethylbilane -> H2O + Uroporphyrinogen III | cytoplasm | 4.2.1.75 | - | -
uroporphyrinogen methyltransferase | 2 S-Adenosyl-L-methionine + Uroporphyrinogen III -> 2 S-Adenosyl-L-homocysteine + dihydrosirohydrochlorin + H+ | cytoplasm | 2.1.1.107 | - | -
sirohydrochlorin dehydrogenase (NAD) | dihydrosirohydrochlorin + NAD+ -> H+ + NADH + sirohydrochlorin | cytoplasm | 1.3.1.76 | - | -
uroporphyrinogen decarboxylase (uroporphyrinogen III) | 4 H+ + Uroporphyrinogen III -> 4 CO2 + Coproporphyrinogen III | cytoplasm | 4.1.1.37 | - | -
coproporphyrinogen oxidase (O2 required) | Coproporphyrinogen III + 2 H+ + O2 -> 2 CO2 + 2 H2O + Protoporphyrinogen IX | cytoplasm | 1.3.3.3 | - | -
protoporphyrinogen oxidase (aerobic) | 1.5 O2 + Protoporphyrinogen IX -> 3 H2O + Protoporphyrin | cytoplasm | 1.3.3.4 | - | -
Ferrochelatase | Iron(II) mycobactin T + Protoporphyrin -> 2 H+ + mycobactin T + Protoheme | cytoplasm | - | - | -
pyridoxamine 5'-phosphate oxidase | H2O + O2 + Pyridoxamine 5'-phosphate -> Hydrogen peroxide + Ammonium + Pyridoxal 5'-phosphate | cytoplasm | 1.4.3.5 | - | -
sirohydrochlorin dehydrogenase (NAD) | NAD+ + Precorrin 2 -> H+ + NADH + sirohydrochlorin 2 | cytoplasm | - | - | -

Subsystem: Cofactor and Prosthetic Group Biosynthesis